SRR9221955.asm1 (Gibbons-Lab/2021_microbiome_course_data): Galactose metabolism
Organism: an organism or community that the file does not name
7 reactions and 8 genes.
The model file names no subsystems; reactions are grouped by the subsystem or pathway that their identifiers have in BiGG, VMH, KEGG or MetaCyc, so a group may be only a fragment of its pathway.

1. Galactose-6-phosphate isomerase
   D-Galactose 6-phosphate <=> D-Tagatose 6-phosphate  (cytosol)
   Genes: k79_126_62

2. CT6PT
   CTP + D-Tagatose 6-phosphate => CDP + H+ + D-Tagatose 1,6-biphosphate  (cytosol)
   Genes: k79_169_11

3. IT6PT
   ITP + D-Tagatose 6-phosphate => H+ + IDP + D-Tagatose 1,6-biphosphate  (cytosol)
   Genes: k79_126_38 or k79_182_31

4. UT6PT
   D-Tagatose 6-phosphate + UTP => H+ + D-Tagatose 1,6-biphosphate + UDP  (cytosol)
   Genes: k79_169_11

5. Aldose 1-epimerase (galactose), EC 5.1.3.3
   Beta D-Galactose => D-Galactose  (cytosol)
   Genes: k79_30_49 or k79_52_7

6. Galactose 1 phosphate uridylyltransferase, EC 2.7.7.10, 2.7.7.64
   Alpha-D-Galactose 1-phosphate + H+ + UTP <=> Diphosphate + UDPgalactose  (cytosol)
   Genes: k79_30_46

7. Raffinose galactohydrolase, EC 3.2.1.22
   H2O + Raffinose => D-Galactose + Sucrose  (cytosol)
   Genes: k79_109_3

Genes: k79_169_11, k79_126_62, k79_30_49, k79_52_7, k79_30_46, k79_126_38, k79_182_31, k79_109_3